FOLATE-SYN-GS1 in an organism or community that the file does not name
Subsystem of GCA_000828055.2 (dienerlab/2026_strain_course), a genome-scale metabolic model of an organism or community that the file does not name. It holds 21 reactions and 24 genes.

1. GTP 7,8-8,9-dihydrolase, EC 3.5.4.16
   H2O + GTP -> 2 H+ + Formate + 7,8-Dihydroneopterin 3'-triphosphate  (cytosol)
   Genes: CP010523_2_1537

2. formamidopyrimidine nucleoside triphosphate amidohydrolase, EC 3.5.4.16
   H2O + Formamidopyrimidine nucleoside triphosphate <-> H+ + Formate + 2,5-Diaminopyrimidine nucleoside triphosphate  (cytosol)
   Genes: CP010523_2_1537

3. 2,5-Diaminopyrimidine nucleoside triphosphate mutase, EC 3.5.4.16
   2,5-Diaminopyrimidine nucleoside triphosphate <-> 2,5-Diamino-6-(5'-triphosphoryl-3',4'-trihydroxy-2'-oxopentyl)- amino-4-oxopyrimidine  (cytosol)
   Genes: CP010523_2_1537

4. 2-Amino-4-hydroxy-6-(erythro-1,2,3-trihydroxypropyl) dihydropteridine triphosphate hydrolase, EC 3.5.4.16
   2,5-Diamino-6-(5'-triphosphoryl-3',4'-trihydroxy-2'-oxopentyl)- amino-4-oxopyrimidine -> H2O + 7,8-Dihydroneopterin 3'-triphosphate  (cytosol)
   Genes: CP010523_2_1537

5. 2-Amino-4-hydroxy-6-(erythro-1,2,3-trihydroxypropyl) dihydropteridine triphosphate phosphohydrolase (alkaline optimum), EC 3.1.3.2, 3.1.3.1
   3 H2O + 7,8-Dihydroneopterin 3'-triphosphate -> 3 Phosphate + 2 H+ + Dihydroneopterin  (cytosol)
   Genes: CP010523_2_1615 or CP010523_2_244 or CP010523_2_3072 or CP010523_2_3074 or CP010523_2_3349 or CP010523_2_3739 or CP010523_2_4054 or CP010523_2_452 or CP010523_2_4798 or CP010523_2_535 or CP010523_2_990

6. 2-amino-4-hydroxy-6-(D-erythro-1,2,3-trihydroxypropyl)-7,8-dihydropteridine glycolaldehyde-lyase, EC 4.1.2.25
   Dihydroneopterin -> Glycolaldehyde + 6-hydroxymethyl dihydropterin  (cytosol)
   Genes: CP010523_2_665

7. 2-amino-4-hydroxy-6-hydroxymethyl-7,8-dihydropteridine:4-aminobenzoate 2-amino-4-hydroxydihydropteridine-6-methenyltransferase, EC 2.5.1.15
   ABEE + 6-hydroxymethyl dihydropterin -> H2O + Dihydropteroate  (cytosol)
   Genes: CP010523_2_518

8. 7,8-dihydropteroate:L-glutamate ligase (ADP-forming), EC 6.3.2.12
   ATP + L-Glutamate + Dihydropteroate -> Phosphate + H+ + ADP + Dihydrofolate  (cytosol)
   Genes: CP010523_2_1406

9. 5,6,7,8-Tetrahydrofolate:NAD+ oxidoreductase, EC 1.5.1.3
   NAD + Tetrahydrofolate <-> H+ + NADH + Dihydrofolate  (cytosol)
   Genes: CP010523_2_14 or CP010523_2_2542 or CP010523_2_2728 or CP010523_2_2740 or CP010523_2_3277 or CP010523_2_3671 or CP010523_2_3747 or CP010523_2_4329 or CP010523_2_90

10. 5,6,7,8-Tetrahydrofolate:NADP+ oxidoreductase, EC 1.5.1.3
   NADP + Tetrahydrofolate <-> H+ + NADPH + Dihydrofolate  (cytosol)
   Genes: CP010523_2_14 or CP010523_2_2542 or CP010523_2_2728 or CP010523_2_2740 or CP010523_2_3277 or CP010523_2_3671 or CP010523_2_3747 or CP010523_2_4329 or CP010523_2_90

11. Dihydrofolate:NAD+ oxidoreductase, EC 1.5.1.3
   NAD + Dihydrofolate <-> H+ + NADH + Folate  (cytosol)
   Genes: CP010523_2_14 or CP010523_2_2542 or CP010523_2_2728 or CP010523_2_2740 or CP010523_2_3277 or CP010523_2_3671 or CP010523_2_3747 or CP010523_2_4329 or CP010523_2_90

12. Dihydrofolate:NADP+ oxidoreductase, EC 1.5.1.3
   H+ + NADPH + Folate -> NADP + Dihydrofolate  (cytosol)
   Genes: CP010523_2_14 or CP010523_2_2542 or CP010523_2_2728 or CP010523_2_2740 or CP010523_2_3277 or CP010523_2_3671 or CP010523_2_3747 or CP010523_2_4329 or CP010523_2_90

13. 5,6,7,8-tetrahydrofolate:NADP+ oxidoreductase, EC 1.5.1.3
   2 H+ + 2 NADPH + Folate -> 2 NADP + Tetrahydrofolate  (cytosol)
   Genes: CP010523_2_14 or CP010523_2_2542 or CP010523_2_2728 or CP010523_2_2740 or CP010523_2_3277 or CP010523_2_3671 or CP010523_2_3747 or CP010523_2_4329 or CP010523_2_90

14. 5,6,7,8-Tetrahydrofolate:NAD+ oxidoreductase, EC 1.5.1.3
   2 H+ + 2 NADH + Folate -> 2 NAD + Tetrahydrofolate  (cytosol)
   Genes: CP010523_2_14 or CP010523_2_2542 or CP010523_2_2728 or CP010523_2_2740 or CP010523_2_3277 or CP010523_2_3671 or CP010523_2_3747 or CP010523_2_4329 or CP010523_2_90

15. GTP 8,9-hydrolase, EC 3.5.4.16
   H2O + GTP -> H+ + Formamidopyrimidine nucleoside triphosphate  (cytosol)
   Genes: CP010523_2_1537

16. Glycerone phosphate phosphohydrolase (alkaline optimum), EC 3.1.3.2, 3.1.3.1
   H2O + Glycerone-phosphate -> Phosphate + Glycerone  (cytosol)
   Genes: CP010523_2_1615 or CP010523_2_244 or CP010523_2_3072 or CP010523_2_3074 or CP010523_2_3349 or CP010523_2_3739 or CP010523_2_4054 or CP010523_2_452 or CP010523_2_4798 or CP010523_2_535 or CP010523_2_990

17. 10-Formyltetrahydrofolate:L-glutamate ligase (ADP-forming), EC 6.3.2.12
   ATP + L-Glutamate + 10-Formyltetrahydrofolate -> Phosphate + H+ + ADP + 10-Formyl-THF-L-glutamate  (cytosol)
   Genes: CP010523_2_1406

18. thiamin monophosphate phosphohydrolase, EC 3.1.3.2, 3.1.3.1
   H2O + Thiamine phosphate -> Phosphate + Thiamin  (cytosol)
   Genes: CP010523_2_1615 or CP010523_2_244 or CP010523_2_3072 or CP010523_2_3074 or CP010523_2_3349 or CP010523_2_3739 or CP010523_2_4054 or CP010523_2_452 or CP010523_2_4798 or CP010523_2_535 or CP010523_2_990

19. 4-Nitrophenyl phosphate phosphohydrolase, EC 3.1.3.2, 3.1.3.1
   H2O + 4-Nitrophenyl phosphate -> Phosphate + PNP  (cytosol)
   Genes: CP010523_2_1615 or CP010523_2_244 or CP010523_2_3072 or CP010523_2_3074 or CP010523_2_3349 or CP010523_2_3739 or CP010523_2_4054 or CP010523_2_452 or CP010523_2_4798 or CP010523_2_535 or CP010523_2_990

20. 2-amino-4-hydroxy-6-hydroxymethyl-7,8-dihydropteridine-diphosphate:4-aminobenzoate 2-amino-4-hydroxydihydropteridine-6-methenyltransferase, EC 2.5.1.15
   ABEE + 2-Amino-4-hydroxy-6-hydroxymethyl-7-8-dihydropteridinediphosphate -> PPi + H+ + Dihydropteroate  (cytosol)
   Genes: CP010523_2_518

21. alkaline phosphatase, EC 3.1.3.2, 3.1.3.1
   H2O + ethylphosphate -> Phosphate + Ethanol  (cytosol)
   Genes: CP010523_2_1615 or CP010523_2_244 or CP010523_2_3072 or CP010523_2_3074 or CP010523_2_3349 or CP010523_2_3739 or CP010523_2_4054 or CP010523_2_452 or CP010523_2_4798 or CP010523_2_535 or CP010523_2_990

Genes: CP010523_2_1537, CP010523_2_14, CP010523_2_2542, CP010523_2_2728, CP010523_2_2740, CP010523_2_3277, CP010523_2_3671, CP010523_2_3747, CP010523_2_4329, CP010523_2_90, CP010523_2_1615, CP010523_2_244, CP010523_2_3072, CP010523_2_3074, CP010523_2_3349, CP010523_2_3739, CP010523_2_4054, CP010523_2_452, CP010523_2_4798, CP010523_2_535, CP010523_2_990, CP010523_2_1406, CP010523_2_518, CP010523_2_665